Path2Models BMID000000140468: Biosynthesis of siderophore group nonribosomal peptides
Organism: Shigella sonnei (strain Ss046)
3 reactions and 8 genes.
The model assigns no subsystems; reactions are grouped by the KEGG pathway of their KEGG reaction, so a group may be only a fragment of its pathway. Arrows are two-way because the pipeline did not curate directions.

reaction | equation | compartment | EC | gene rule | PMID
chorismate hydroxymutase | chorismate(2-) <=> isochorismate(2-) | intracellular | 5.4.4.2, 5.4.99.6 | SSON_0544 or SSON_2326 or MetaCyc_GJJF_543_MONOMER or MetaCyc_GJJF_2322_MONOMER | -
Isochorismate pyruvate-hydrolase | H2O + isochorismate(2-) <=> 2,3-dihydroxy-2,3-dihydrobenzoate + pyruvate | intracellular | 3.3.2.1 | SSON_0546 or MetaCyc_GJJF_545_MONOMER | -
2,3-dihydro-2,3-dihydroxybenzoate:NAD+ oxidoreductase | H(+) + NADH(2-) + 2,3-dihydroxybenzoate <=> 2,3-dihydroxy-2,3-dihydrobenzoate + NAD(+) | intracellular | 1.3.1.28 | SSON_0547 or MetaCyc_GJJF_546_MONOMER | -